AGORA2 Lactobacillus helveticus DSM 20075: Glycine, serine, alanine, and threonine metabolism
Organism: Lactobacillus helveticus DSM 20075
6 reactions and 5 genes.
Reactions are grouped by the subsystem they have in other AGORA2 strains.

- L-2-amino-3-oxobutanoic acid + H+ -> ammonioacetone + CO2 in the cytoplasm. L-2-amino-3-oxobutanoate decarboxylation (spontaneous) (EC 1.1.1.381), no gene assigned.
- L-Aspartate 4-semialdehyde + NADP+ + phosphate <-> 4-Phospho-L-aspartate + H+ + NADPH in the cytoplasm. aspartate-semialdehyde dehydrogenase (EC 1.2.1.11), encoded by 585520.4.991_2.peg.
- L-aspartate + ATP <-> 4-Phospho-L-aspartate + ADP in the cytoplasm. aspartate kinase (EC 2.7.2.4), no gene assigned.
- L-serine + 5,6,7,8-Tetrahydrofolate <-> Glycine + H2O + 5,10-Methylenetetrahydrofolate in the cytoplasm. Glycine Hydroxymethyltransferase, Reversible (EC 2.1.2.1), encoded by 585520.4.430.peg.
- H+ + 3-hydroxypyruvate + NADH <-> D-glycerate + NAD+ in the cytoplasm. glycerate dehydrogenase (EC 1.1.1.29), encoded by 585520.4.peg.871 and 585520.4.peg.872 and 585520.4.peg.873.
- H+ + 3-hydroxypyruvate + NADPH <-> D-glycerate + NADP+ in the cytoplasm. Glycerate dehydrogenase (NADP) (EC 1.1.1.79, 1.1.1.81), encoded by 585520.4.peg.871 and 585520.4.peg.872 and 585520.4.peg.873.